One subsystem of GCF_902374605.1 (pascalaldo/bigg_models_data), a genome-scale metabolic model of an organism or community that the file does not name: 4 reactions and 4 genes.
The model file names no subsystems; reactions are grouped by the subsystem or pathway that their identifiers have in BiGG, VMH, KEGG or MetaCyc, so a group may be only a fragment of its pathway.

reaction | equation | compartment | EC | gene rule | PMID
Anthranilate synthase 2 | Chorismate + Ammonium => Anthranilate + H2O + H+ + Pyruvate | cytosol | 4.1.3.27 | CLOINNGCF_902374605_04525 and CLOINNGCF_902374605_04530 | -
ARNO | L-Arogenate + Nicotinamide adenine dinucleotide => CO2 + H+ + Nicotinamide adenine dinucleotide - reduced + L-Tyrosine | cytosol | - | CLOINNGCF_902374605_13110 | -
L-Arogenate hydro-lyase | L-Arogenate => CO2 + H2O + L-Phenylalanine | cytosol | 4.2.1.51, 4.2.1.91 | CLOINNGCF_902374605_13135 | -
C4HP | 3-(4-Hydroxyphenyl)pyruvate + H+ <=> 4-Hydroxyphenylacetaldehyde + CO2 | cytosol | - | - | -

Genes: CLOINNGCF_902374605_04525, CLOINNGCF_902374605_04530, CLOINNGCF_902374605_13110, CLOINNGCF_902374605_13135

Subsystem: Phenylalanine, tyrosine and tryptophan biosynthesis